Glycerophospholipid metabolism in Pseudomonas aeruginosa (strain ATCC 15692 / PAO1 / 1C / PRS 101 / LMG 12228)
Subsystem of Path2Models BMID000000140909, a genome-scale metabolic model of Pseudomonas aeruginosa (strain ATCC 15692 / PAO1 / 1C / PRS 101 / LMG 12228). It holds 27 reactions and 45 genes.
The model assigns no subsystems; reactions are grouped by the KEGG pathway of their KEGG reaction, so a group may be only a fragment of its pathway. Arrows are two-way because the pipeline did not curate directions.

1. CDP-diacylglycerol:L-serine 3-phosphatidyltransferase (MNXR58187_i), EC 2.7.8.8
   H(+) + CMP + 3-sn-phosphatidyl-L-serine <=> a CDP-diacylglycerol + L-serine  (intracellular)
   Genes: pssA or MetaCyc_GCXG_4961_MONOMER
   KEGG R01800

2. CDP-diacylglycerol:choline O-phosphatidyltransferase (MNXR26340_i), EC 2.7.8.24
   H(+) + a 1,2-diacyl-sn-glycero-3-phosphocholine + CMP <=> a CDP-diacylglycerol + choline  (intracellular)
   Genes: pcs or MetaCyc_GCXG_4099_MONOMER
   KEGG R05794

3. CTP:phosphatidate cytidyltransferase (MNXR5890_i), EC 2.7.7.41
   H(+) + diphosphate(3-) + a CDP-diacylglycerol <=> H(+) + a 1,2-diacylglycerol-3-phosphate + CTP(3-)  (intracellular)
   Genes: PA2536 or cdsA or MetaCyc_GCXG_2748_MONOMER or MetaCyc_GCXG_3892_MONOMER
   KEGG R01799

4. acyl-CoA:1-acyl-sn-glycerol-3-phosphate 2-O-acyltransferase (MNXR7806_i), EC 2.3.1.51
   a 1,2-diacylglycerol-3-phosphate + CoA <=> 1-acyl-sn-glycerol 3-phosphate + acyl-CoA  (intracellular)
   Genes: lptA or PA4351 or MetaCyc_GCXG_184_MONOMER
   KEGG R02241

5. acyl-CoA:sn-glycerol-3-phosphate 1-O-acyltransferase (MNXR6027_i), EC 2.3.1.15
   CoA + 1-acyl-sn-glycerol 3-phosphate <=> acyl-CoA + sn-glycerol 3-phosphate(2-)  (intracellular)
   Genes: PA0581 or plsX or plsB or MetaCyc_GCXG_765_MONOMER or MetaCyc_GCXG_3194_MONOMER or MetaCyc_GCXG_3914_MONOMER
   KEGG R00851

6. Phosphatidylglycerol cholinephosphohydrolase (MNXR59313_i), EC 3.1.4.3
   H2O + sn-glycerol 3-phosphate(2-) <=> H(+) + 1,2-diacyl-sn-glycerol + sn-glycerol 3-phosphate(2-)  (intracellular)
   Genes: plcH or plcN
   KEGG R02027

7. ATP:1,2-diacylglycerol 3-phosphotransferase (MNXR1417_i), EC 2.7.1.107
   H(+) + a 1,2-diacylglycerol-3-phosphate + ADP <=> ATP + 1,2-diacyl-sn-glycerol  (intracellular)
   Genes: dgkA or MetaCyc_GCXG_3843_MONOMER
   KEGG R02240

8. Phosphatidylcholine cholinephosphohydrolase (MNXR26277_i), EC 3.1.4.3
   H(+) + choline phosphate + 1,2-diacyl-sn-glycerol <=> a 1,2-diacyl-sn-glycero-3-phosphocholine + H2O  (intracellular)
   Genes: plcH or plcN
   KEGG R01312

9. Phosphatidylcholine 1-acylhydrolase (MNXR56256_i), EC 3.1.1.32
   H(+) + 2-acylglycerophosphocholine + fatty acid anion <=> H(+) + a 1,2-diacyl-sn-glycero-3-phosphocholine + H2O  (intracellular)
   KEGG R01314, R01316

10. Phosphatidylcholine phosphatidohydrolase (MNXR25497_i), EC 3.1.4.4
   H(+) + a 1,2-diacylglycerol-3-phosphate + choline <=> a 1,2-diacyl-sn-glycero-3-phosphocholine + H2O  (intracellular)
   Genes: MetaCyc_GCXG_3727_MONOMER
   KEGG R01310

11. Phosphatidylcholine 2-acylhydrolase (MNXR59236_i), EC 3.1.1.4
   H(+) + fatty acid anion + 1-acylglycerophosphocholine <=> H(+) + a 1,2-diacyl-sn-glycero-3-phosphocholine + H2O  (intracellular)
   KEGG R01313, R01315

12. Phosphatidylethanolamine ethanolaminephosphohydrolase (MNXR56065_i), EC 3.1.4.3
   H2O + sn-glycero-3-phosphoethanolamine zwitterion <=> phosphoethanolamine + 1,2-diacyl-sn-glycerol  (intracellular)
   Genes: plcH or plcN
   KEGG R02052

13. 1,2-diacyl-sn-glycerol 3-phosphate phosphohydrolase (MNXR4097_i), EC 3.1.3.4, 3.1.3.81
   1,2-diacyl-sn-glycerol + phosphate <=> a 1,2-diacylglycerol-3-phosphate + H2O  (intracellular)
   Genes: dgkA
   KEGG R02239

14. CTP:1,2-diacyl-sn-glycerol 3-phosphotransferase (MNXR61271_i), EC 2.7.1.174
   H(+) + a 1,2-diacylglycerol-3-phosphate + CDP <=> 1,2-diacyl-sn-glycerol + CTP(3-)  (intracellular)
   Genes: dgkA
   KEGG R09944

15. sn-Glycero-3-phosphoethanolamine glycerophosphohydrolase (MNXR2803_i), EC 3.1.4.2, 3.1.4.46
   H2O + sn-glycero-3-phosphoethanolamine zwitterion <=> H(+) + ethanolamine + sn-glycerol 3-phosphate(2-)  (intracellular)
   Genes: glpQ or PA2352 or PA2990 or PA4792
   KEGG R01470

16. ethanolamine ammonia-lyase (acetaldehyde-forming) (MNXR1921_i), EC 4.3.1.7
   NH4(+) + acetaldehyde <=> ethanolamine  (intracellular)
   Genes: eutB or PA4025 or MetaCyc_GCXG_4266_MONOMER or MetaCyc_GCXG_4267_MONOMER
   KEGG R00749

17. L-1-phosphatidylethanolamine:L-serine phosphatidyltransferase (MNXR57369_i), EC 2.7.8.29
   ethanolamine + 3-sn-phosphatidyl-L-serine <=> sn-glycero-3-phosphoethanolamine zwitterion + L-serine  (intracellular)
   Genes: psd
   KEGG R07376

18. Phsophatidyl-L-serine carboxy-lyase (MNXR56304_i), EC 4.1.1.65
   H(+) + 3-sn-phosphatidyl-L-serine <=> CO(2) + sn-glycero-3-phosphoethanolamine zwitterion  (intracellular)
   Genes: psd or MetaCyc_GCXG_5237_MONOMER
   KEGG R02055

19. sn-Glycerol-3-phosphate:NAD+ 2-oxidoreductase (MNXR2438_i), EC 1.1.1.261, 1.1.1.8, 1.1.1.94
   H(+) + NADH(2-) + glycerone phosphate <=> sn-glycerol 3-phosphate(2-) + NAD(+)  (intracellular)
   Genes: gpsA
   KEGG R00842

20. sn-Glycerol-3-phosphate:NADP+ 2-oxidoreductase (MNXR2439_i), EC 1.1.1.261, 1.1.1.94
   H(+) + NADPH + glycerone phosphate <=> NADP(+) + sn-glycerol 3-phosphate(2-)  (intracellular)
   Genes: gpsA
   KEGG R00844

21. sn-Glycerol-3-phosphate:(acceptor) 2-oxidoreductase (MNXR55514_i), EC 1.1.5.3, 1.1.99.5
   H(+) + sn-glycerol 3-phosphate(2-) + FAD <=> H(+) + FADH2 + glycerone phosphate  (intracellular)
   Genes: PA3025 or glpD
   KEGG R00848

22. Phosphatidylglycerophosphate phosphohydrolase (MNXR56093_i), EC 3.1.3.27
   H2O + 3-(3-sn-phosphatidyl)-sn-glycerol 1-phosphate <=> sn-glycerol 3-phosphate(2-) + phosphate  (intracellular)
   Genes: pgpA or MetaCyc_GCXG_4292_MONOMER
   KEGG R02029

23. sn-Glycero-3-phosphocholine glycerophosphohydrolase (MNXR2802_i), EC 3.1.4.2, 3.1.4.46
   H2O + L-alpha-glycerophosphocholine <=> H(+) + sn-glycerol 3-phosphate(2-) + choline  (intracellular)
   Genes: glpQ or PA2352 or PA2990 or PA4792
   KEGG R01030

24. CDP-diacylglycerol:sn-glycerol-3-phosphate 3-phosphatidyltransferase (MNXR1099_i), EC 2.7.8.5
   H(+) + CMP + 3-(3-sn-phosphatidyl)-sn-glycerol 1-phosphate <=> a CDP-diacylglycerol + sn-glycerol 3-phosphate(2-)  (intracellular)
   Genes: PA2541 or pgsA or MetaCyc_GCXG_2799_MONOMER
   KEGG R01801

25. CDP-diacylglycerol:phosphatidylglycerol 3-phosphatidyltransferase (MNXR59314_i), EC 2.7.8.-, 2.7.8.5
   H(+) + CMP + a cardiolipin <=> a CDP-diacylglycerol + sn-glycerol 3-phosphate(2-)  (intracellular)
   Genes: PA2155 or cls or MetaCyc_GCXG_5684_MONOMER
   KEGG R02030

26. R07390 (MNXR56282_i), EC 2.7.8.-
   alditol + a cardiolipin <=> 2 sn-glycerol 3-phosphate(2-)  (intracellular)
   Genes: PA2155 or cls or MetaCyc_GCXG_2368_MONOMER or MetaCyc_GCXG_5684_MONOMER
   KEGG R07390

27. S-Adenosyl-L-methionine:phosphatidyl-N-methylethanolamine N-methyltransferase (MNXR48573_i), EC 2.1.1.16, 2.1.1.71
   H(+) + S-adenosyl-L-homocysteine + phosphatidyl-N,N-dimethylethanolamine <=> S-adenosyl-L-methionine + phosphatidyl-N-methylethanolamine  (intracellular)
   Genes: MetaCyc_GCXG_989_MONOMER
   KEGG R03424

Genes: pssA, MetaCyc_GCXG_4961_MONOMER, lptA, PA4351, MetaCyc_GCXG_184_MONOMER, PA0581, plsX, plsB, MetaCyc_GCXG_765_MONOMER, MetaCyc_GCXG_3194_MONOMER, MetaCyc_GCXG_3914_MONOMER, dgkA, MetaCyc_GCXG_3843_MONOMER, pcs, MetaCyc_GCXG_4099_MONOMER, plcH, plcN, glpQ, PA2352, PA2990, PA4792, gpsA, PA3025, glpD, eutB, PA4025, MetaCyc_GCXG_4266_MONOMER, MetaCyc_GCXG_4267_MONOMER, pgpA, MetaCyc_GCXG_4292_MONOMER, PA2536, cdsA, MetaCyc_GCXG_2748_MONOMER, MetaCyc_GCXG_3892_MONOMER, psd, MetaCyc_GCXG_5237_MONOMER, PA2541, pgsA, MetaCyc_GCXG_2799_MONOMER, PA2155, cls, MetaCyc_GCXG_5684_MONOMER, MetaCyc_GCXG_2368_MONOMER, MetaCyc_GCXG_989_MONOMER, MetaCyc_GCXG_3727_MONOMER